One subsystem of Caulo (uditakankananonononono/mega27-02-virtual-cell), a genome-scale metabolic model of an organism or community that the file does not name: 28 reactions and 4 genes.
The model file names no subsystems; reactions are grouped by the subsystem or pathway that their identifiers have in BiGG, VMH, KEGG or MetaCyc, so a group may be only a fragment of its pathway.

- (S)-2-Acetolactate + Thiamine diphosphate ⇌ Hydroxy ethyl Thiamin diphosphate + Pyruvate in the cytosol. Acetolactate synthase (EC 2.2.1.6), no gene assigned.
- Gly asn L + H2O ⇌ L-Asparagine + Glycine in the cytosol. Aminopeptidase, no gene assigned.
- Gly asp L + H2O ⇌ L-Aspartate + Glycine in the cytosol. Aminopeptidase, no gene assigned.
- Ala L asp L + H2O ⇌ L-Alanine + L-Aspartate in the cytosol. Aminopeptidase, no gene assigned.
- L-Alanine + H2O + NAD+ → H+ + NADH + Ammonium + Pyruvate in the cytosol. L-alanine dehydrogenase (EC 1.4.1.1), encoded by CCNA_03689.
- Ala-Gln + H2O ⇌ L-Alanine + L-Glutamine in the cytosol. Aminopeptidase, no gene assigned.
- H2O + H+ + Met L ala L C8H16N2O3S ⇌ L-Alanine + L-Methionine in the cytosol. Aminopeptidase, no gene assigned.
- Ala-L-Thr-L + H2O ⇌ L-Alanine + L-Threonine in the cytosol. Aminopeptidase, no gene assigned.
- L-alanylglycine + H2O ⇌ L-Alanine + Glycine in the cytosol. Aminopeptidase, no gene assigned.
- Ala L glu L + H2O ⇌ L-Alanine + L-Glutamate in the cytosol. Aminopeptidase, no gene assigned.
- Ala-Leu + H2O ⇌ L-Alanine + L-Leucine in the cytosol. Aminopeptidase, no gene assigned.
- Ala-His + H2O ⇌ L-Alanine + L-Histidine in the cytosol. Aminopeptidase, no gene assigned.
- Gly-Leu + H2O ⇌ Glycine + L-Leucine + H+ in the cytosol. Gly-Leu aminopeptidase, no gene assigned.
- Gly-Gln + H2O ⇌ L-Glutamine + Glycine in the cytosol. Aminopeptidase, no gene assigned.
- Gly glu L + H2O ⇌ L-Glutamate + Glycine in the cytosol. Aminopeptidase, no gene assigned.
- N2-Acetyl-L-ornithine + L-Glutamate ⇌ N-Acetyl-L-glutamate + Ornithine in the cytosol. Ornithine transacetylase (EC 2.3.1.35), encoded by CCNA_03162.
- Carbamoyl phosphate + Ornithine ⇌ L-Citrulline + H+ + Phosphate in the cytosol. Ornithine carbamoyltransferase, no gene assigned.
- Gly-Met + H2O ⇌ Glycine + L-Methionine in the cytosol. Aminopeptidase, no gene assigned.
- Gly-Cys + H2O ⇌ L-Cysteine + Glycine + H+ in the cytosol. Gly-Cys aminopeptidase, no gene assigned.
- Gly-Phe + H2O ⇌ Glycine + L-Phenylalanine + H+ in the cytosol. Gly-Phe aminopeptidase, no gene assigned.
- Gly-Tyr + H2O ⇌ Glycine + L-Tyrosine + H+ in the cytosol. Gly-Try aminopeptidase, no gene assigned.
- L-Arogenate + Oxaloacetate ⇌ L-Aspartate + Prephenate + H+ in the cytosol. L-Aspartate 2-oxoglutarate aminotransferase, encoded by CCNA_02617.
- H2O + Lysine-glutamine-glycine tripeptide → L-Glutamate + Glycine + L-Lysine in the cytosol. Aminopeptidase, no gene assigned.
- 4-Phospho-L-aspartate + NADPH + H+ ⇌ L-Aspartate 4-semialdehyde + NADP+ + Phosphate in the cytosol. Aspartate-semialdehyde dehydrogenase, no gene assigned.
- S-Adenosyl-L-homocysteine + H+ + 5 Methyltetrahydropteroyltri L glutamate C25H36N8O12 ⇌ S-Adenosyl-L-methionine + Tetrahydropteroyltri L glutamate C24H34N8O12 in the cytosol. 5-methyltetrahydropteroyltriglutamate methyltransferase, no gene assigned.
- Phosphoenolpyruvate + Shikimate 5-phosphate ⇌ 5-O-(1-Carboxyvinyl)-3-phosphoshikimate + Phosphate in the cytosol. 3-phosphoshikimate 1-carboxyvinyltransferase, no gene assigned.
- L-Glutamate 5-semialdehyde + H2O + NAD+ → L-Glutamate + 2 H+ + NADH in the cytosol. PUTA3 (EC 1.2.1.88, 1.5.1.12), encoded by CCNA_00846.
- O2 + Phenylpyruvate → Benzaldehyde + H+ + Oxalate in the cytosol. Phenylpyruvate oxidation chemical, no gene assigned.

Genes: CCNA_03689, CCNA_02617, CCNA_03162, CCNA_00846

Subsystem: Amino Acid Metabolism